Valine, leucine and isoleucine biosynthesis in an organism or community that the file does not name
Subsystem of bin3.fa_assembly.RAST.mdl (vicru93/Community-scale-metabolic-modelling-in-AD), a genome-scale metabolic model of an organism or community that the file does not name. It holds 16 reactions and 24 genes.
The model file names no subsystems; reactions are grouped by the subsystem or pathway that their identifiers have in BiGG, VMH, KEGG or MetaCyc, so a group may be only a fragment of its pathway.

1. (R)-2,3-Dihydroxy-3-methylpentanoate:NADP+ oxidoreductase (isomerizing), EC 1.1.1.86
   NADP + 2,3-Dihydroxy-3-methylvalerate <=> NADPH + H+ + (R)-3-Hydroxy-3-methyl-2-oxopentanoate  (cytosol)
   Genes: bin3.fa_assembly.RAST.CDS.2920 and bin3.fa_assembly.RAST.CDS.2920_mRNA
   KEGG R05068; MetaNetX MNXR100905, MNXR134506

2. (S)-2-Aceto-2-hydroxybutanoate:NADP+ oxidoreductase (isomerizing), EC 1.1.1.86, 5.4.99.3
   2-Aceto-2-hydroxybutanoate <=> (R)-3-Hydroxy-3-methyl-2-oxopentanoate  (cytosol)
   Genes: bin3.fa_assembly.RAST.CDS.2920 and bin3.fa_assembly.RAST.CDS.2920_mRNA
   Rhea 25407; KEGG R05069; MetaNetX MNXR134507, MNXR100903

3. L-Valine:pyruvate aminotransferase, EC 2.6.1.66
   Pyruvate + L-Valine <=> L-Alanine + 3-Methyl-2-oxobutanoate  (cytosol)
   Genes: bin3.fa_assembly.RAST.CDS.1162 and bin3.fa_assembly.RAST.CDS.1162_mRNA
   Rhea 22915; KEGG R01215; MetaNetX MNXR105217

4. acetyl-CoA:3-methyl-2-oxobutanoate C-acetyltransferase (thioester-hydrolysing, carboxymethyl-forming), EC 2.3.3.13, 4.1.3.12
   H2O + Acetyl-CoA + 3-Methyl-2-oxobutanoate => CoA + H+ + 2-Isopropylmalate  (cytosol)
   Genes: bin3.fa_assembly.RAST.CDS.317 and bin3.fa_assembly.RAST.CDS.317_mRNA
   Rhea 21527, 21525; KEGG R01213; MetaNetX MNXR132738, MNXR100879

5. 2-Isopropylmalate hydro-lyase, EC 4.2.1.33
   2-Isopropylmalate <=> H2O + 2-Isopropylmaleate  (cytosol)
   Genes: (bin3.fa_assembly.RAST.CDS.3660_mRNA and bin3.fa_assembly.RAST.CDS.3660) or (bin3.fa_assembly.RAST.CDS.295_mRNA and bin3.fa_assembly.RAST.CDS.295 and bin3.fa_assembly.RAST.CDS.54 and bin3.fa_assembly.RAST.CDS.54_mRNA)
   Rhea 16296; KEGG R03968; MetaNetX MNXR132709, MNXR100826

6. 3-Isopropylmalate hydro-lyase, EC 4.2.1.33
   3-Isopropylmalate <=> H2O + 2-Isopropylmaleate  (cytosol)
   Genes: bin3.fa_assembly.RAST.CDS.54_mRNA and bin3.fa_assembly.RAST.CDS.3660_mRNA and bin3.fa_assembly.RAST.CDS.54 and bin3.fa_assembly.RAST.CDS.295_mRNA and bin3.fa_assembly.RAST.CDS.295 and bin3.fa_assembly.RAST.CDS.3660
   Rhea 10678; KEGG R04001; MetaNetX MNXR141683, MNXR100827

7. 3-Isopropylmalate:NAD+ oxidoreductase, EC 1.1.1.85
   NAD + 3-Isopropylmalate <=> NADH + H+ + 2-isopropyl-3-oxosuccinate  (cytosol)
   Genes: bin3.fa_assembly.RAST.CDS.3661_mRNA and bin3.fa_assembly.RAST.CDS.3661
   Rhea 10895; KEGG R04426; MetaNetX MNXR100878, MNXR142034

8. 2-Oxo-4-methyl-3-carboxypentanoate decarboxylation
   H+ + 2-isopropyl-3-oxosuccinate => CO2 + 4MOP  (cytosol)
   Rhea 25081, 25079; KEGG R01652; MetaNetX MNXR102180

9. L-Isoleucine:NAD+ oxidoreductase(deaminating), EC 1.4.1.9
   H2O + NAD + L-Isoleucine <=> NADH + NH3 + H+ + 3MOP  (cytosol)
   Genes: bin3.fa_assembly.RAST.CDS.1291_mRNA and bin3.fa_assembly.RAST.CDS.1291
   Rhea 32962; KEGG R02196; MetaNetX MNXR107368

10. (R)-2,3-Dihydroxy-3-methylpentanoate hydro-lyase, EC 4.2.1.9
   2,3-Dihydroxy-3-methylvalerate => H2O + 3MOP  (cytosol)
   Genes: bin3.fa_assembly.RAST.CDS.3523 and bin3.fa_assembly.RAST.CDS.3523_mRNA
   Rhea 27697, 27695; KEGG R05070; MetaNetX MNXR134508, MNXR97359

11. (2R,3S)-3-methylmalate:NAD+ oxidoreductase, EC 1.1.1.85
   NADH + CO2 + 2-Oxobutyrate <=> NAD + D-erythro-3-Methylmalate  (cytosol)
   Genes: bin3.fa_assembly.RAST.CDS.3661_mRNA and bin3.fa_assembly.RAST.CDS.3661
   Rhea 32718; KEGG R00994; MetaNetX MNXR106779

12. (R)-2,3-Dihydroxy-3-methylbutanoate:NADP+ oxidoreductase (isomerizing), EC 1.1.1.86
   NADP + 2,3-Dihydroxy-isovalerate <=> NADPH + H+ + 2-Oxo-3-hydroxyisovalerate  (cytosol)
   Genes: bin3.fa_assembly.RAST.CDS.2920 and bin3.fa_assembly.RAST.CDS.2920_mRNA
   Rhea 31142; KEGG R04440; MetaNetX MNXR134439, MNXR100904

13. rxn05109, EC 2.3.1.182
   H2O + Pyruvate + Acetyl-CoA => CoA + H+ + D-Citramalate  (cytosol)
   Genes: bin3.fa_assembly.RAST.CDS.2915_mRNA and bin3.fa_assembly.RAST.CDS.2915
   Rhea 19048; KEGG R07399; MetaNetX MNXR111048

14. pyruvate:2-oxobutanoate acetaldehydetransferase (decarboxylating), EC 2.2.1.6
   Pyruvate + H+ + 2-Oxobutyrate => CO2 + 2-Aceto-2-hydroxybutanoate  (cytosol)
   Genes: bin3.fa_assembly.RAST.CDS.2918_mRNA and bin3.fa_assembly.RAST.CDS.2918 and bin3.fa_assembly.RAST.CDS.2917_mRNA and bin3.fa_assembly.RAST.CDS.2917
   Rhea 27655, 27657; KEGG R08648; MetaNetX MNXR135723, MNXR95260

15. pyruvate:pyruvate acetaldehydetransferase (decarboxylating), EC 2.2.1.6, 4.1.3.18
   2 Pyruvate + H+ => CO2 + (2S)-2-hydroxy-2-methyl-3-oxobutanoate  (cytosol)
   Genes: bin3.fa_assembly.RAST.CDS.2918_mRNA and bin3.fa_assembly.RAST.CDS.2918 and bin3.fa_assembly.RAST.CDS.2917_mRNA and bin3.fa_assembly.RAST.CDS.2917
   Rhea 25252; KEGG R00226; MetaNetX MNXR95271

16. (R)-2,3-Dihydroxy-3-methylbutanoate hydro-lyase, EC 4.2.1.9
   (2R)-2,3-dihydroxy-3-methylbutanoate => H2O + 3-Methyl-2-oxobutanoate  (cytosol)
   Genes: bin3.fa_assembly.RAST.CDS.3523 and bin3.fa_assembly.RAST.CDS.3523_mRNA
   Rhea 24812; KEGG R04441; MetaNetX MNXR97358